Lahtvee2016 - Automatically generated model for S. cerevisiae - temp38_1 (BioModels MODEL1511100028): One carbon pool by folate
Organism: Saccharomyces cerevisiae
4 reactions.

- 5,10-methylenetetrahydrofolate + NADP(+) ⇌ 5,10-methenyltetrahydrofolate + NADPH in the cytosol. Methylenetetrahydrofolate dehydrogenase (EC 1.5.1.5), no gene assigned.
- 5,10-methenyltetrahydrofolate + H2O ⇌ 10-formyltetrahydrofolate in the cytosol. Methenyltetrahydrofolate cyclohydrolase (EC 3.5.4.9), no gene assigned.
- ATP + tetrahydrofolate + formate → ADP + 10-formyltetrahydrofolate + phosphate in the cytosol. Formyltetrahydrofolate synthetase (EC 6.3.4.3), no gene assigned.
- 5,10-methylenetetrahydrofolate + NAD(+) → 5,10-methenyltetrahydrofolate + NADH in the cytosol. Methylenetetrahydrofolate dehydrogenase [NAD+] (EC 1.5.1.15), no gene assigned.